One subsystem of Path2Models BMID000000140672, a genome-scale metabolic model of Truepera radiovictrix (strain DSM 17093 / CIP 108686 / LMG 22925 / RQ-24): 75 reactions and 75 genes.
The model assigns no subsystems; reactions are grouped by the KEGG pathway of their KEGG reaction, so a group may be only a fragment of its pathway. Arrows are two-way because the pipeline did not curate directions.

- UDP + ADP <=> ATP + UMP(2-) in the intracellular. ATP:UMP phosphotransferase (EC 2.7.4.14, 2.7.4.22, 2.7.4.25, 2.7.4.4), encoded by Trad_2786 or Trad_0784 or MetaCyc_GH4M_801_MONOMER or MetaCyc_GH4M_2838_MONOMER.
- uracil + 5-phosphoribosyl diphosphate <=> diphosphate(3-) + UMP(2-) in the intracellular. UMP:diphosphate phospho-alpha-D-ribosyltransferase (EC 2.4.2.9), encoded by Trad_0642 or Trad_0682 or MetaCyc_GH4M_699_MONOMER or MetaCyc_GH4M_659_MONOMER.
- orotate + 5-phosphoribosyl diphosphate <=> diphosphate(3-) + orotidine 5'-phosphate(3-) in the intracellular. Orotidine-5'-phosphate:diphosphate phospho-alpha-D-ribosyl-transferase (EC 2.4.2.10), encoded by Trad_1456 or MetaCyc_GH4M_1480_MONOMER.
- H(+) + orotidine 5'-phosphate(3-) <=> CO(2) + UMP(2-) in the intracellular. orotidine-5'-phosphate carboxy-lyase (UMP-forming) (EC 4.1.1.23), encoded by Trad_0814 or MetaCyc_GH4M_831_MONOMER.
- 2 H(+) + H2O + N-carbamoyl-beta-alaninate <=> CO(2) + beta-alanine zwitterion + NH4(+) in the intracellular. N-Carbamoyl-beta-alanine amidohydrolase (EC 3.5.1.6), encoded by MetaCyc_GH4M_2031_MONOMER.
- H(+) + H2O + CTP(3-) <=> UTP (3-) + NH4(+) in the intracellular. CTP aminohydrolase (EC 3.5.4.13), encoded by Trad_2487.
- 2 H(+) + CTP(3-) + ADP + phosphate <=> UTP (3-) + NH4(+) + ATP in the intracellular. UTP:ammonia ligase (ADP-forming) (EC 6.3.4.2), encoded by Trad_1954.
- H(+) + H2O + cytidine <=> NH4(+) + uridine in the intracellular. Cytidine aminohydrolase (EC 3.5.4.5), encoded by Trad_0441 or MetaCyc_GH4M_455_MONOMER.
- H(+) + H2O + dCTP(3-) <=> NH4(+) + dUTP(3-) in the intracellular. dCTP aminohydrolase (EC 3.5.4.13, 3.5.4.14), encoded by Trad_2487 or MetaCyc_GH4M_2532_MONOMER.
- 2 H(+) + dUDP + UMP(2-) <=> uridine + dUTP(3-) in the intracellular. dUTP:uridine 5'-phosphotransferase (EC 2.7.1.48), encoded by Trad_0087 or Trad_1955.
- 2 H(+) + CMP + dUDP <=> cytidine + dUTP(3-) in the intracellular. dUTP:cytidine 5'-phosphotransferase (EC 2.7.1.48), encoded by Trad_0087 or Trad_1955.
- H(+) + CMP + ADP <=> ATP + cytidine in the intracellular. ATP:cytidine 5'-phosphotransferase (EC 2.7.1.-, 2.7.1.48, 2.7.1.76), encoded by Trad_0087 or Trad_1955.
- 2 H(+) + UDP + CMP <=> UTP (3-) + cytidine in the intracellular. UTP:cytidine 5'-phosphotransferase (EC 2.7.1.48), encoded by Trad_0087 or Trad_1955.
- H(+) + cytidine + GTP <=> H(+) + GDP(2-) + CMP in the intracellular. GTP:cytidine 5'-phosphotransferase (EC 2.7.1.-, 2.7.1.48), encoded by Trad_0087 or Trad_1955.
- H(+) + uridine + GTP <=> H(+) + GDP(2-) + UMP(2-) in the intracellular. GTP:uridine 5'-phosphotransferase (EC 2.7.1.48), encoded by Trad_0087 or Trad_1955 or MetaCyc_GH4M_1983_MONOMER.
- H(+) + ADP + UMP(2-) <=> uridine + ATP in the intracellular. ATP:uridine 5'-phosphotransferase (EC 2.7.1.48), encoded by Trad_0087 or Trad_1955 or MetaCyc_GH4M_1983_MONOMER.
- 2 H(+) + UDP + UMP(2-) <=> UTP (3-) + uridine in the intracellular. UTP:uridine 5'-phosphotransferase (EC 2.7.1.48), encoded by Trad_0087 or Trad_1955.
- 2 H(+) + UMP(2-) + IDP <=> uridine + ITP(3-) in the intracellular. ITP:uridine 5'-phosphotransferase (EC 2.7.1.48), encoded by Trad_0087 or Trad_1955.
- 2 H(+) + CMP + IDP <=> cytidine + ITP(3-) in the intracellular. ITP:cytidine 5'-phosphotransferase (EC 2.7.1.48), encoded by Trad_0087 or Trad_1955.
- H(+) + CMP + dADP <=> dATP + cytidine in the intracellular. dATP:cytidine 5'-phosphotransferase (EC 2.7.1.48), encoded by Trad_0087 or Trad_1955.
- 2 H(+) + CMP + dGDP <=> cytidine + dGTP(3-) in the intracellular. dGTP:cytidine 5'-phosphotransferase (EC 2.7.1.48), encoded by Trad_0087 or Trad_1955.
- 2 H(+) + dTDP + CMP <=> cytidine + dTTP(3-) in the intracellular. dTTP:cytidine 5'-phosphotransferase (EC 2.7.1.48), encoded by Trad_0087 or Trad_1955.
- 2 H(+) + CMP + dCDP <=> cytidine + dCTP(3-) in the intracellular. dCTP:cytidine 5'-phosphotransferase (EC 2.7.1.48), encoded by Trad_0087 or Trad_1955.
- H2O + CMP <=> cytidine + phosphate in the intracellular. Cytidine-5'-monophosphate phosphohydrolase (EC 3.1.3.1, 3.1.3.2, 3.1.3.5), encoded by Trad_0293.
- cytidine + phosphate <=> alpha-D-ribose 1-phosphate(2-) + cytosine in the intracellular. Cytidine:orthophosphate alpha-D-ribosyltransferase (EC 2.4.2.2), encoded by Trad_2832.
- H2O + cytidine <=> beta-D-ribose + cytosine in the intracellular. Cytidine ribohydrolase (EC 3.2.2.1, 3.2.2.3, 3.2.2.8), encoded by Trad_2832.
- H(+) + H2O + cytosine <=> NH4(+) + uracil in the intracellular. Cytosine aminohydrolase (EC 3.5.4.1), no gene assigned.
- H(+) + H2O + 2'-deoxycytidine <=> NH4(+) + 2'-deoxyuridine in the intracellular. Deoxycytidine aminohydrolase (EC 3.5.4.14, 3.5.4.5), encoded by Trad_0441.
- H(+) + dUMP + ADP <=> ATP + 2'-deoxyuridine in the intracellular. ATP:deoxyuridine 5'-phosphotransferase (EC 2.7.1.21, 2.7.1.76), encoded by Trad_2071 or MetaCyc_GH4M_2102_MONOMER.
- 2'-deoxyuridine + phosphate <=> uracil + 2-deoxy-alpha-D-ribose 1-phosphate(2-) in the intracellular. deoxyuridine:orthophosphate 2-deoxy-D-ribosyltransferase (EC 2.4.2.1, 2.4.2.2, 2.4.2.23, 2.4.2.4), encoded by Trad_1689 or Trad_2660 or MetaCyc_GH4M_2884_MONOMER.
- thymidine + phosphate <=> thymine + 2-deoxy-alpha-D-ribose 1-phosphate(2-) in the intracellular. thymidine:phosphate deoxy-alpha-D-ribosyltransferase (EC 2.4.2.2, 2.4.2.4), encoded by MetaCyc_GH4M_2884_MONOMER.
- H(+) + thymine + NADPH <=> NADP(+) + 5,6-dihydrothymine in the intracellular. 5,6-Dihydrothymine:NADP+ oxidoreductase (EC 1.3.1.2), encoded by MetaCyc_GH4M_940_MONOMER.
- H2O + 5,6-dihydrothymine <=> H(+) + 3-ureido-isobutyrate in the intracellular. 5,6-Dihydrothymine amidohydrolase (EC 3.5.2.2), encoded by Trad_0921 or MetaCyc_GH4M_941_MONOMER.
- H(+) + (6R)-5,10-methylenetetrahydrofolate + dUMP + NADPH <=> dTMP + NADP(+) + (6S)-5,6,7,8-tetrahydrofolate in the intracellular. 5,10-methylenetetrahydrofolate,NADPH:dUMP C-methyltransferase (EC 2.1.1.148), encoded by Trad_0036 or MetaCyc_GH4M_37_MONOMER.
- dTDP + ADP <=> dTMP + ATP in the intracellular. ATP:dTMP phosphotransferase (EC 2.7.4.12, 2.7.4.9), encoded by Trad_0568 or MetaCyc_GH4M_583_MONOMER.
- H2O + dTMP <=> thymidine + phosphate in the intracellular. Thymidylate 5'-phosphohydrolase (EC 3.1.3.35, 3.1.3.5), encoded by Trad_0293.
- H(+) + dTMP + ADP <=> ATP + thymidine in the intracellular. ATP:thymidine 5'-phosphotransferase (EC 2.7.1.21), encoded by Trad_2071 or MetaCyc_GH4M_2102_MONOMER.
- (6R)-5,10-methylenetetrahydrofolate + dUMP <=> dTMP + dihydrofolate(2-) in the intracellular. 5,10-Methylenetetrahydrofolate:dUMP C-methyltransferase (EC 2.1.1.45), no gene assigned.
- H(+) + thioredoxin disulfide + NADPH <=> thioredoxin + NADP(+) in the intracellular. NADPH:oxidized-thioredoxin oxidoreductase (EC 1.6.4.5, 1.8.1.9), encoded by Trad_0760 or Trad_1108 or MetaCyc_GH4M_1129_MONOMER.
- H(+) + uracil + NADPH <=> NADP(+) + 5,6-dihydrouracil in the intracellular. 5,6-Dihydrouracil:NADP+ oxidoreductase (EC 1.3.1.1, 1.3.1.2), encoded by MetaCyc_GH4M_940_MONOMER.
- H2O + 5,6-dihydrouracil <=> H(+) + N-carbamoyl-beta-alaninate in the intracellular. 5,6-Dihydrouracil amidohydrolase (EC 3.5.2.2), encoded by Trad_0921 or MetaCyc_GH4M_941_MONOMER.
- thioredoxin + UDP <=> thioredoxin disulfide + H2O + dUDP in the intracellular. 2'-Deoxyuridine 5'-diphosphate:oxidized-thioredoxin 2'-oxidoreductase (EC 1.17.4.1), encoded by Trad_0077 or Trad_0106 or Trad_0107 or MetaCyc_GH4M_79_MONOMER or MetaCyc_GH4M_113_MONOMER or MetaCyc_GH4M_114_MONOMER.
- H(+) + ATP + dUDP <=> dUTP(3-) + ADP in the intracellular. ATP:dUDP phosphotransferase (EC 2.7.4.6), encoded by Trad_2972 or MetaCyc_GH4M_3025_MONOMER.
- H2O + dUTP(3-) <=> H(+) + diphosphate(3-) + dUMP in the intracellular. dUTP nucleotidohydrolase (EC 3.6.1.19, 3.6.1.23), encoded by Trad_0479 or Trad_2030 or MetaCyc_GH4M_2532_MONOMER.
- dUDP + ADP <=> dUMP + ATP in the intracellular. ATP:dUMP phosphotransferase (EC 2.7.4.14, 2.7.4.22, 2.7.4.25, 2.7.4.4, 2.7.4.9, 2.7.4.-), encoded by Trad_0568.
- diphosphate(3-) + A 3'-phosphopolynucleotide <=> UTP (3-) + A 3'-phosphopolynucleotide in the intracellular. UTP:RNA uridylyltransferase (EC 2.7.7.48, 2.7.7.52, 2.7.7.6), encoded by Trad_0324 or Trad_1066 or Trad_2475 or Trad_2476.
- UDP + A 3'-phosphopolynucleotide <=> A 3'-phosphopolynucleotide + phosphate in the intracellular. polyribonucleotide:phosphate uridylyltransferase (EC 2.7.7.8), encoded by Trad_1622.
- A 3'-phosphopolynucleotide + CTP(3-) <=> diphosphate(3-) + A 3'-phosphopolynucleotide in the intracellular. CTP:RNA cytidylyltransferase (DNA-directed) (EC 2.7.7.48, 2.7.7.6), encoded by Trad_0324 or Trad_1066 or Trad_2475 or Trad_2476.
- CDP + A 3'-phosphopolynucleotide <=> A 3'-phosphopolynucleotide + phosphate in the intracellular. polyribonucleotide:phosphate cytidylyltransferase (EC 2.7.7.8), encoded by Trad_1622.
- diphosphate(3-) + DNA <=> dCTP(3-) + DNA in the intracellular. Deoxycytidine triphosphate:DNA deoxynucleotidyltransferase (DNA-directed) (EC 2.7.7.7), encoded by Trad_0002 or Trad_0247 or Trad_0552 or Trad_1522 or Trad_1817 or Trad_2353 or Trad_2368 or Trad_2373.
- 2 H(+) + dCDP + UMP(2-) <=> uridine + dCTP(3-) in the intracellular. dCTP:uridine 5'-phosphotransferase (EC 2.7.1.48), encoded by Trad_0087 or Trad_1955.
- H(+) + ATP + dCDP <=> dCTP(3-) + ADP in the intracellular. ATP:dCDP phosphotransferase (EC 2.7.4.6), encoded by Trad_2972 or MetaCyc_GH4M_3025_MONOMER.
- H(+) + dADP + UMP(2-) <=> dATP + uridine in the intracellular. dATP:uridine 5'-phosphotransferase (EC 2.7.1.48), encoded by Trad_0087 or Trad_1955.
- 2 H(+) + dGDP + UMP(2-) <=> uridine + dGTP(3-) in the intracellular. dGTP:uridine 5'-phosphotransferase (EC 2.7.1.48), encoded by Trad_0087 or Trad_1955.
- 2 H(+) + dTDP + UMP(2-) <=> uridine + dTTP(3-) in the intracellular. dTTP:uridine 5'-phosphotransferase (EC 2.7.1.48), encoded by Trad_0087 or Trad_1955.
- diphosphate(3-) + DNA <=> dTTP(3-) + DNA in the intracellular. deoxythymidine triphosphate:DNA deoxynucleotidyltransferase (DNA-directed) (EC 2.7.7.7), encoded by Trad_0002 or Trad_0247 or Trad_0552 or Trad_1522 or Trad_1817 or Trad_2353 or Trad_2368 or Trad_2373.
- H(+) + dTDP + ATP <=> dTTP(3-) + ADP in the intracellular. ATP:dTDP phosphotransferase (EC 2.7.4.6), encoded by Trad_2972 or MetaCyc_GH4M_3025_MONOMER.
- H2O + UMP(2-) <=> uridine + phosphate in the intracellular. Uridine 5'-monophosphate phosphohydrolase (EC 3.1.3.1, 3.1.3.2, 3.1.3.25, 3.1.3.31, 3.1.3.5, 3.1.4.16), encoded by Trad_0293.
- uridine + phosphate <=> uracil + alpha-D-ribose 1-phosphate(2-) in the intracellular. Uridine:phosphate alpha-D-ribosyltransferase (EC 2.4.2.2, 2.4.2.3), encoded by MetaCyc_GH4M_2884_MONOMER.
- H2O + pseudouridine 5'-phosphate(2-) <=> uracil + D-ribose 5-phosphate in the intracellular. uracil hydro-lyase (adding D-ribose 5-phosphate;pseudouridine-5'-phosphate-forming) (EC 3.2.-.-, 4.2.1.70), encoded by Trad_1987.
- H(+) + diphosphate(3-) + UMP(2-) <=> UTP (3-) + H2O in the intracellular. Uridine triphosphate pyrophosphohydrolase (EC 3.1.3.31, 3.1.4.1, 3.6.1.19, 3.6.1.23, 3.6.1.8, 3.6.1.9), encoded by Trad_0479 or Trad_2030.
- H(+) + UDP + ATP <=> UTP (3-) + ADP in the intracellular. ATP:UDP phosphotransferase (EC 2.7.4.6), encoded by Trad_2972.
- 2 H(+) + CTP(3-) + ADP + L-glutamate + phosphate <=> UTP (3-) + H2O + ATP + L-glutamine zwitterion in the intracellular. UTP:L-glutamine amido-ligase (ADP-forming) (EC 6.3.4.2), encoded by Trad_1954 or MetaCyc_GH4M_1982_MONOMER.
- H2O + 2 ATP + L-glutamine zwitterion + bicarbonate <=> 2 H(+) + carbamoyl phosphate(2-) + 2 ADP + L-glutamate + phosphate in the intracellular. hydrogen-carbonate:L-glutamine amido-ligase (ADP-forming, carbamate-phosphorylating) (EC 6.3.5.5), encoded by Trad_0103 or Trad_0485 or Trad_1265 or Trad_2432 or MetaCyc_GH4M_499_MONOMER or MetaCyc_GH4M_1288_MONOMER.
- H(+) + N-carbamoyl-L-aspartate(2-) + phosphate <=> carbamoyl phosphate(2-) + L-aspartate(1-) in the intracellular. carbamoyl-phosphate:L-aspartate carbamoyltransferase (EC 2.1.3.2), encoded by Trad_0641 or MetaCyc_GH4M_658_MONOMER.
- thioredoxin + CDP <=> thioredoxin disulfide + H2O + dCDP in the intracellular. 2'-Deoxycytidine diphosphate:oxidized-thioredoxin 2'-oxidoreductase (EC 1.17.4.1), encoded by Trad_0077 or Trad_0106 or Trad_0107 or MetaCyc_GH4M_79_MONOMER or MetaCyc_GH4M_113_MONOMER or MetaCyc_GH4M_114_MONOMER.
- dCDP + ADP <=> dCMP(2-) + ATP in the intracellular. ATP:dCMP phosphotransferase (EC 2.7.4.14, 2.7.4.25, 2.7.4.-), encoded by Trad_0784 or MetaCyc_GH4M_801_MONOMER.
- H2O + dCMP(2-) <=> 2'-deoxycytidine + phosphate in the intracellular. 2'-Deoxycytidine 5'-monophosphate phosphohydrolase (EC 3.1.3.-, 3.1.3.5), encoded by Trad_0293.
- H2O + dCDP <=> H(+) + dCMP(2-) + phosphate in the intracellular. dCDP nucleotidohydrolase (EC 3.6.1.12, 3.6.1.15, 3.6.1.19, 3.6.1.6, 3.6.1.9), encoded by Trad_0784.
- orotate + succinate(2-) <=> (S)-dihydroorotate + fumarate(2-) in the intracellular. (S)-dihydroorotate:fumarate oxidoreductase (EC 1.3.98.1), encoded by Trad_2703 or MetaCyc_GH4M_2752_MONOMER.
- H2O + (S)-dihydroorotate <=> H(+) + N-carbamoyl-L-aspartate(2-) in the intracellular. (S)-dihydroorotate amidohydrolase (EC 3.5.2.3), encoded by Trad_0640 or MetaCyc_GH4M_657_MONOMER.
- orotate + a quinol <=> a quinone + (S)-dihydroorotate in the intracellular. (S)-dihydroorotate:quinone oxidoreductase (EC 1.3.5.2), encoded by Trad_2703.
- H(+) + NADH(2-) + orotate <=> (S)-dihydroorotate + NAD(+) in the intracellular. (S)-dihydroorotate:NAD+ oxidoreductase (EC 1.3.1.14, 1.3.3.2, 1.3.99.11), encoded by Trad_2703.
- H(+) + CDP + ATP <=> CTP(3-) + ADP in the intracellular. ATP:CDP phosphotransferase (EC 2.7.4.3, 2.7.4.6), encoded by Trad_2972 or MetaCyc_GH4M_3025_MONOMER.
- CDP + ADP <=> ATP + CMP in the intracellular. ATP:CMP phosphotransferase (EC 2.7.4.14, 2.7.4.25, 2.7.4.3), encoded by Trad_0784 or MetaCyc_GH4M_801_MONOMER.

Genes: Trad_0077, Trad_0106, Trad_0107, MetaCyc_GH4M_79_MONOMER, MetaCyc_GH4M_113_MONOMER, MetaCyc_GH4M_114_MONOMER, Trad_2786, Trad_0784, MetaCyc_GH4M_801_MONOMER, MetaCyc_GH4M_2838_MONOMER, Trad_0036, MetaCyc_GH4M_37_MONOMER, Trad_0103, Trad_0485, Trad_1265, Trad_2432, MetaCyc_GH4M_499_MONOMER, MetaCyc_GH4M_1288_MONOMER, Trad_0641, MetaCyc_GH4M_658_MONOMER, Trad_0640, MetaCyc_GH4M_657_MONOMER, Trad_2703, MetaCyc_GH4M_2752_MONOMER, Trad_1456, MetaCyc_GH4M_1480_MONOMER, Trad_1622, Trad_0324, Trad_1066, Trad_2475, Trad_2476, Trad_2972, Trad_2487, Trad_1954, MetaCyc_GH4M_1982_MONOMER, Trad_0642, Trad_0682, MetaCyc_GH4M_699_MONOMER, MetaCyc_GH4M_659_MONOMER, Trad_0087, Trad_1955, MetaCyc_GH4M_1983_MONOMER, Trad_0293, Trad_0921, MetaCyc_GH4M_941_MONOMER, MetaCyc_GH4M_3025_MONOMER, Trad_0441, MetaCyc_GH4M_455_MONOMER, Trad_2832, Trad_0760, Trad_1108, MetaCyc_GH4M_1129_MONOMER, MetaCyc_GH4M_2532_MONOMER, Trad_0002, Trad_0247, Trad_0552, Trad_1522, Trad_1817, Trad_2353, Trad_2368, Trad_2373, Trad_0568, Trad_2071, MetaCyc_GH4M_2102_MONOMER, Trad_1689, Trad_2660, MetaCyc_GH4M_2884_MONOMER, MetaCyc_GH4M_583_MONOMER, Trad_0814, MetaCyc_GH4M_831_MONOMER, Trad_0479, Trad_2030, Trad_1987, MetaCyc_GH4M_940_MONOMER, MetaCyc_GH4M_2031_MONOMER

Subsystem: Pyrimidine metabolism